AGORA2 Salmonella enterica subsp enterica serovar Enteritidis str 648900 1 16: O-glycan degradation
Organism: Salmonella enterica subsp enterica serovar Enteritidis str 648900 1 16
5 reactions and 4 genes.

1. GD1b synthase
   CMP-N-acetyl-beta-neuraminate(2-) + ganglioside GM1 <-> CMP + GD1b + proton  (cytosol)
   Genes: SEEE0116_RS31230 or WP_000348077.1

2. GD2 synthase
   N-Acetyl-D-galactosaminyl-1,4-beta-N-acetylneuraminyl-2,3-alpha-D- galactosyl-1,4-beta-D-glucosylceramide + CMP-N-acetyl-beta-neuraminate(2-) <-> CMP + GD2 + proton  (cytosol)
   Genes: WP_000348077.1 or SEEE0116_RS31230

3. GQ1 synthase
   CMP-N-acetyl-beta-neuraminate(2-) + GT1a <-> CMP + GQ1 + proton  (cytosol)
   Genes: WP_000348077.1 or SEEE0116_RS31230

4. GT1b synthase
   CMP-N-acetyl-beta-neuraminate(2-) + N-acetylneuraminosyl-D-galactosyl-N-acetyl-D-galactosaminyl-(N-acetylneuraminosyl)-D-galactosyl-D-glucosylceramide dianion <-> CMP + GT1b + proton  (cytosol)
   Genes: SEEE0116_RS31230 or WP_000348077.1

5. Sialidase, Cytosol (Neu2)
   GT1b + Water -> N-acetylneuraminate + GD1b  (cytosol)
   Genes: WP_000871548.1 or SEEE0116_RS38230

Genes: SEEE0116_RS31230, WP_000348077.1, WP_000871548.1, SEEE0116_RS38230